Pathway: Carbon metabolism - Persephonella marina
KEGG pathway pmx01200
Organism: Persephonella marina (Prokaryotes > Bacteria > Aquificota > Persephonella)
Projected from a reference pathway through KEGG orthologs, so not all of it need apply to this organism.
Class: Pathway map

Carbon metabolism is the most basic aspect of life. This map presents an overall view of central carbon metabolism, where the number of carbons is shown for each compound denoted by a circle, excluding a cofactor (CoA, CoM, THF, or THMPT) that is replaced by an asterisk. The map contains carbon utilization pathways of glycolysis (map00010), pentose phosphate pathway (map00030), and citrate cycle (map00020), and six known carbon fixation pathways (map00710 and map00720) as well as some pathways of methane metabolism (map00680). The six carbon fixation pathways are: (1) reductive pentose phosphate cycle (Calvin cycle) in plants and cyanobacteria that perform oxygenic photosynthesis, (2) reductive citrate cycle in photosynthetic green sulfur bacteria and some chemolithoautotrophs, (3) 3-hydroxypropionate bi-cycle in photosynthetic green nonsulfur bacteria, two variants of 4-hydroxybutyrate pathways in Crenarchaeota called (4) hydroxypropionate-hydroxybutyrate cycle and (5) dicarboxylate-hydroxybutyrate cycle, and (6) reductive acetyl-CoA pathway in methanogenic bacteria.

Glycolysis, core module involving three-carbon compounds (module M00002, complete in this genome):
Step 1: Glycerone phosphate <=> D-Glyceraldehyde 3-phosphate. D-Glyceraldehyde 3-phosphate <=> Glycerone phosphate (R01015, EC 5.3.1.1). Catalysed by triosephosphate isomerase (TIM): tpiA (PERMA_1046).
Step 2: D-Glyceraldehyde 3-phosphate <=> 3-Phospho-D-glyceroyl phosphate. D-Glyceraldehyde 3-phosphate + Orthophosphate + NAD+ <=> 3-Phospho-D-glyceroyl phosphate + NADH + H+ (R01061, EC 1.2.1.12). Catalysed by glyceraldehyde 3-phosphate dehydrogenase (phosphorylating): gap (PERMA_0470).
Step 3: 3-Phospho-D-glyceroyl phosphate <=> 3-Phospho-D-glycerate. ATP + 3-Phospho-D-glycerate <=> ADP + 3-Phospho-D-glyceroyl phosphate (R01512, EC 2.7.2.3). Catalysed by phosphoglycerate kinase: pgk (PERMA_0227).
Step 4: 3-Phospho-D-glycerate <=> 2-Phospho-D-glycerate. 2-Phospho-D-glycerate <=> 3-Phospho-D-glycerate (R01518, EC 5.4.2.11). Catalysed by 2,3-bisphosphoglycerate-dependent phosphoglycerate mutase: PERMA_1047.
Step 5: 2-Phospho-D-glycerate <=> Phosphoenolpyruvate. 2-Phospho-D-glycerate <=> Phosphoenolpyruvate + H2O (R00658, EC 4.2.1.11). Catalysed by enolase 1/2/3: eno (PERMA_1636).
Step 6: Phosphoenolpyruvate => Pyruvate. ATP + Pyruvate <=> ADP + Phosphoenolpyruvate (R00200, EC 2.7.1.40). Catalysed by pyruvate kinase: pyk (PERMA_0022).

Pentose phosphate pathway, non-oxidative phase, fructose-6P => ribose-5P (module M00007, complete in this genome):
Step 1: D-Fructose 6-phosphate + D-Glyceraldehyde 3-phosphate <=> D-Erythrose 4-phosphate + D-Xylulose 5-phosphate (R01067, EC 2.2.1.1). Catalysed by transketolase: tkt (PERMA_1704).
Step 2: D-Erythrose 4-phosphate + D-Fructose 6-phosphate <=> Sedoheptulose 7-phosphate + D-Glyceraldehyde 3-phosphate. Sedoheptulose 7-phosphate + D-Glyceraldehyde 3-phosphate <=> D-Erythrose 4-phosphate + D-Fructose 6-phosphate (R08575, EC 2.2.1.2). Catalysed by transaldolase: PERMA_0911.
Step 3: Sedoheptulose 7-phosphate + D-Glyceraldehyde 3-phosphate <=> D-Ribose 5-phosphate + D-Xylulose 5-phosphate (R01641, EC 2.2.1.1). Catalysed by transketolase: tkt.
Step 4: D-Xylulose 5-phosphate <=> D-Ribulose 5-phosphate. D-Ribulose 5-phosphate <=> D-Xylulose 5-phosphate (R01529, EC 5.1.3.1). Catalysed by ribulose-phosphate 3-epimerase: rpe (PERMA_0635).
Step 5: D-Ribulose 5-phosphate <=> D-Ribose 5-phosphate. D-Ribose 5-phosphate <=> D-Ribulose 5-phosphate (R01056, EC 5.3.1.6). Catalysed by ribose 5-phosphate isomerase B: rpiB (PERMA_1103).

Citrate cycle, first carbon oxidation, oxaloacetate => 2-oxoglutarate (module M00010, complete in this genome):
Step 1: Oxaloacetate + Acetyl-CoA <=> Citrate. Citrate + CoA <=> Acetyl-CoA + H2O + Oxaloacetate (R00351, EC 2.3.3.5). Catalysed by 2-methylcitrate synthase: PERMA_1528.
Step 2: Citrate => Isocitrate. Citrate <=> cis-Aconitate + H2O (R01325, EC 4.2.1.3). Catalysed by aconitate hydratase 2 / 2-methylisocitrate dehydratase: acnB (PERMA_1441). Then: Isocitrate <=> cis-Aconitate + H2O (R01900, EC 4.2.1.3). Catalysed by aconitate hydratase 2 / 2-methylisocitrate dehydratase: acnB. Alternatively: Citrate <=> Isocitrate (R01324, EC 4.2.1.3). Catalysed by aconitate hydratase 2 / 2-methylisocitrate dehydratase: acnB.
Step 3: Isocitrate => 2-Oxoglutarate. Isocitrate + NADP+ <=> Oxalosuccinate + NADPH + H+ (R01899, EC 1.1.1.42). Catalysed by isocitrate dehydrogenase: PERMA_1716. Then: Oxalosuccinate <=> 2-Oxoglutarate + CO2 (R00268, EC 1.1.1.42). Catalysed by isocitrate dehydrogenase: PERMA_1716. Alternatively: Isocitrate + NADP+ <=> 2-Oxoglutarate + CO2 + NADPH + H+ (R00267, EC 1.1.1.42). Catalysed by isocitrate dehydrogenase: PERMA_1716.

Reductive citrate cycle (Arnon-Buchanan cycle) (module M00173, partly present):
Step 1: Acetyl-CoA <=> Pyruvate. 2 Reduced ferredoxin + Acetyl-CoA + CO2 + 2 H+ <=> 2 Oxidized ferredoxin + Pyruvate + CoA (R01196, EC 1.2.7.1, 1.2.7.11). Catalysed by pyruvate ferredoxin oxidoreductase alpha subunit: PERMA_0529; pyruvate ferredoxin oxidoreductase beta subunit: PERMA_0528; pyruvate ferredoxin oxidoreductase delta subunit: PERMA_0530; pyruvate ferredoxin oxidoreductase gamma subunit: PERMA_0531; 2-oxoglutarate/2-oxoacid ferredoxin oxidoreductase subunit alpha: PERMA_1135; 2-oxoglutarate/2-oxoacid ferredoxin oxidoreductase subunit beta: orB (PERMA_1136).
Step 2: Pyruvate => Phosphoenolpyruvate. ATP + Pyruvate + H2O <=> AMP + Phosphoenolpyruvate + Orthophosphate (R00199, EC 2.7.9.2). Catalysed by pyruvate, water dikinase: ppsA (PERMA_0568).
Step 3: Phosphoenolpyruvate => Oxaloacetate. Reaction R00345. No gene is listed for this step.
  Alternative to steps 2-3: Pyruvate => Oxaloacetate. ATP + Pyruvate + HCO3- <=> ADP + Orthophosphate + Oxaloacetate (R00344, EC 6.4.1.1). Catalysed by pyruvate carboxylase subunit A: accC_2 (PERMA_1635); pyruvate carboxylase subunit B: oadA (PERMA_0625).
Step 4: Oxaloacetate <=> (S)-Malate. (S)-Malate + NAD+ <=> Oxaloacetate + NADH + H+ (R00342, EC 1.1.1.37). Catalysed by malate dehydrogenase: PERMA_1130.
Step 5: (S)-Malate <=> Fumarate. (S)-Malate <=> Fumarate + H2O (R01082, EC 4.2.1.2). Catalysed by fumarate hydratase subunit alpha: PERMA_1131; fumarate hydratase subunit beta: fumB (PERMA_1132).
Step 6: Fumarate <=> Succinate. Quinone + Succinate <=> Hydroquinone + Fumarate (R02164, EC 1.3.5.1). Catalysed by succinate dehydrogenase iron-sulfur subunit: PERMA_0359. Alternatively: Succinate + NAD+ <=> Fumarate + NADH + H+ (R00402, EC 1.3.1.6). Catalysed by NADH-dependent fumarate reductase subunit A: sdhA (PERMA_1387).
Step 7: Succinate <=> Succinyl-CoA. ATP + Succinate + CoA <=> ADP + Orthophosphate + Succinyl-CoA (R00405, EC 6.2.1.5). Catalysed by succinyl-CoA synthetase alpha subunit: sucD (PERMA_1134); succinyl-CoA synthetase beta subunit: PERMA_1133.
Step 8: Succinyl-CoA <=> 2-Oxoglutarate. 2 Reduced ferredoxin + Succinyl-CoA + CO2 + 2 H+ <=> 2 Oxidized ferredoxin + 2-Oxoglutarate + CoA (R01197, EC 1.2.7.11, 1.2.7.3). Catalysed by 2-oxoglutarate/2-oxoacid ferredoxin oxidoreductase subunit alpha: PERMA_1135; 2-oxoglutarate/2-oxoacid ferredoxin oxidoreductase subunit beta: orB.
Step 9: 2-Oxoglutarate <=> Isocitrate. Reaction R00267 (PERMA_1716), as in step 3 of module M00010.
Step 10: Isocitrate => cis-Aconitate. Reaction R01900 (acnB), as in step 2 of module M00010.
Step 11: cis-Aconitate => Citrate. Reaction R01325 (acnB), as in step 2 of module M00010.
Step 12: Citrate => (3S)-Citryl-CoA. Reaction R01322. No gene is listed for this step.
Step 13: (3S)-Citryl-CoA => Oxaloacetate + Acetyl-CoA. Reaction R00354. No gene is listed for this step.
  Alternative to steps 12-13: Citrate <=> Acetyl-CoA. ATP + Citrate + CoA <=> ADP + Orthophosphate + Acetyl-CoA + Oxaloacetate (R00352, EC 2.3.3.8). Catalysed by ATP-citrate lyase alpha-subunit: PERMA_1714; ATP-citrate lyase beta-subunit: PERMA_1715.

Reductive pentose phosphate cycle (Calvin cycle) (module M00165, partly present):
Step 1: CO2 + D-Ribulose 1,5-bisphosphate => 3-Phospho-D-glycerate. Reaction R00024. No gene is listed for this step.
Step 2: 3-Phospho-D-glycerate <=> 3-Phospho-D-glyceroyl phosphate. Reaction R01512 (pgk), as in step 3 of module M00002.
Step 3: 3-Phospho-D-glyceroyl phosphate <=> D-Glyceraldehyde 3-phosphate. Reaction R01061 (gap), as in step 2 of module M00002.
Step 4: D-Glyceraldehyde 3-phosphate <=> Glycerone phosphate. Reaction R01015 (tpiA), as in step 1 of module M00002.
Step 5: D-Glyceraldehyde 3-phosphate + Glycerone phosphate <=> D-Fructose 1,6-bisphosphate. D-Fructose 1,6-bisphosphate <=> Glycerone phosphate + D-Glyceraldehyde 3-phosphate (R01068, EC 4.1.2.13). Catalysed by fructose-bisphosphate aldolase, class II: PERMA_0265; fructose-bisphosphate aldolase / 2-amino-3,7-dideoxy-D-threo-hept-6-ulosonate synthase: PERMA_1749.
Step 6: D-Fructose 1,6-bisphosphate => D-Fructose 6-phosphate. D-Fructose 1,6-bisphosphate + H2O <=> D-Fructose 6-phosphate + Orthophosphate (R00762, EC 3.1.3.11). Catalysed by fructose-1,6-bisphosphatase I: fbp (PERMA_0268).
Step 7: D-Fructose 6-phosphate + D-Glyceraldehyde 3-phosphate <=> D-Erythrose 4-phosphate + D-Xylulose 5-phosphate. Reaction R01067 (tkt), as in step 1 of module M00007.
Step 8: D-Erythrose 4-phosphate + Glycerone phosphate => Sedoheptulose 1,7-bisphosphate. Sedoheptulose 1,7-bisphosphate <=> Glycerone phosphate + D-Erythrose 4-phosphate (R01829, EC 4.1.2.13). Catalysed by fructose-bisphosphate aldolase, class II: PERMA_0265.
Step 9: From the product of step 7: D-Erythrose 4-phosphate + D-Fructose 6-phosphate <=> Sedoheptulose 7-phosphate + D-Glyceraldehyde 3-phosphate. Reaction R08575 (PERMA_0911), as in step 2 of module M00007.
Step 10: From the product of step 8: Sedoheptulose 1,7-bisphosphate => Sedoheptulose 7-phosphate. Reaction R01845. No gene is listed for this step.
Step 11: Sedoheptulose 7-phosphate + D-Glyceraldehyde 3-phosphate <=> D-Ribose 5-phosphate + D-Xylulose 5-phosphate. Reaction R01641 (tkt), as in step 3 of module M00007.
Step 12: D-Ribose 5-phosphate <=> D-Ribulose 5-phosphate. Reaction R01056 (rpiB), as in step 5 of module M00007.
Step 13: From the product of step 11: D-Xylulose 5-phosphate <=> D-Ribulose 5-phosphate. Reaction R01529 (rpe), as in step 4 of module M00007.
Step 14: D-Ribulose 5-phosphate => D-Ribulose 1,5-bisphosphate. Reaction R01523. No gene is listed for this step.

Glycolysis (Embden-Meyerhof pathway), glucose => pyruvate (module M00001, partly present):
Step 1: alpha-D-Glucose => alpha-D-Glucose 6-phosphate. Reaction R01786 or R02189 or R09085. No gene is listed for this step.
Step 2: alpha-D-Glucose 6-phosphate <=> D-Fructose 6-phosphate (R13199, EC 5.3.1.9). Catalysed by glucose-6-phosphate isomerase: pgi (PERMA_1557).
Step 3: D-Fructose 6-phosphate => D-Fructose 1,6-bisphosphate. ATP + D-Fructose 6-phosphate <=> ADP + D-Fructose 1,6-bisphosphate (R00756, EC 2.7.1.11). Catalysed by 6-phosphofructokinase 1: pfkA (PERMA_1298).
Step 4: D-Fructose 1,6-bisphosphate <=> Glycerone phosphate + D-Glyceraldehyde 3-phosphate. Reaction R01068 (PERMA_0265, PERMA_1749), as in step 5 of module M00165.
Step 5: Glycerone phosphate <=> D-Glyceraldehyde 3-phosphate. Reaction R01015 (tpiA), as in step 1 of module M00002.
Step 6: D-Glyceraldehyde 3-phosphate <=> 3-Phospho-D-glyceroyl phosphate. Reaction R01061 (gap), as in step 2 of module M00002.
Step 7: 3-Phospho-D-glyceroyl phosphate <=> 3-Phospho-D-glycerate. Reaction R01512 (pgk), as in step 3 of module M00002.
Step 8: 3-Phospho-D-glycerate <=> 2-Phospho-D-glycerate. Reaction R01518 (PERMA_1047), as in step 4 of module M00002.
Step 9: 2-Phospho-D-glycerate <=> Phosphoenolpyruvate. Reaction R00658 (eno), as in step 5 of module M00002.
Step 10: Phosphoenolpyruvate => Pyruvate. Reaction R00200 (pyk), as in step 6 of module M00002.

Serine biosynthesis, glycerate-3P => serine (module M00020, partly present):
Step 1: 3-Phospho-D-glycerate => 3-Phosphonooxypyruvate. 3-Phospho-D-glycerate + NAD+ <=> 3-Phosphonooxypyruvate + NADH + H+ (R01513, EC 1.1.1.95). Catalysed by D-3-phosphoglycerate dehydrogenase / 2-oxoglutarate reductase: serA (PERMA_0333).
Step 2: 3-Phosphonooxypyruvate => O-Phospho-L-serine. Reaction R04173. No gene is listed for this step.
Step 3: O-Phospho-L-serine => L-Serine. O-Phospho-L-serine + H2O <=> L-Serine + Orthophosphate (R00582, EC 3.1.3.3). Catalysed by phosphoserine phosphatase: PERMA_0343, PERMA_1158.

Further reactions:
  Acetyl-CoA => Malonyl-CoA. ATP + Acetyl-CoA + HCO3- <=> ADP + Orthophosphate + Malonyl-CoA (R00742, EC 6.4.1.2). Catalysed by acetyl-CoA carboxylase, biotin carboxylase subunit: accC_1 (PERMA_1507); acetyl-CoA carboxylase carboxyl transferase subunit alpha: accA (PERMA_0043); acetyl-CoA carboxylase carboxyl transferase subunit beta: accD (PERMA_1848); acetyl-CoA carboxylase biotin carboxyl carrier protein: accB (PERMA_1083).
  Glycine => L-Serine. 5,10-Methylenetetrahydrofolate + Glycine + H2O <=> Tetrahydrofolate + L-Serine (R00945, EC 2.1.2.1). Catalysed by glycine hydroxymethyltransferase: glyA (PERMA_1104).
  Glycine => Ammonia. Glycine + Tetrahydrofolate + NAD+ <=> 5,10-Methylenetetrahydrofolate + Ammonia + CO2 + NADH + H+ (R01221, EC 1.4.1.27). Catalysed by dihydrolipoyl dehydrogenase: lpdA (PERMA_0560); glycine cleavage system H protein: gcvH (PERMA_0108).
  D-Glycerate => 2-Phospho-D-glycerate. D-Glycerate + ATP <=> 2-Phospho-D-glycerate + ADP (R08572, EC 2.7.1.165). Catalysed by glycerate 2-kinase: PERMA_1579.
  Acetate => Acetyl-CoA. ATP + Acetate + CoA <=> AMP + Diphosphate + Acetyl-CoA (R00235, EC 6.2.1.1). Catalysed by acetyl-CoA synthetase: acsA_1 (PERMA_0597), acsA_2 (PERMA_0836).
  CO2 <=> CO. CO + H2O + 2 Oxidized ferredoxin <=> CO2 + 2 Reduced ferredoxin + 2 H+ (R07157, EC 1.2.7.4). Catalysed by anaerobic carbon-monoxide dehydrogenase catalytic subunit: cooS (PERMA_0106).
  10-Formyltetrahydrofolate => 5,10-Methenyltetrahydrofolate. 5,10-Methenyltetrahydrofolate + H2O <=> 10-Formyltetrahydrofolate + H+ (R01655, EC 3.5.4.9). Catalysed by methylenetetrahydrofolate dehydrogenase (NADP+) / methenyltetrahydrofolate cyclohydrolase: PERMA_1712.
  5,10-Methenyltetrahydrofolate => 5,10-Methylenetetrahydrofolate. 5,10-Methylenetetrahydrofolate + NADP+ <=> 5,10-Methenyltetrahydrofolate + NADPH (R01220, EC 1.5.1.5). Catalysed by methylenetetrahydrofolate dehydrogenase (NADP+) / methenyltetrahydrofolate cyclohydrolase: PERMA_1712.
  5,10-Methylenetetrahydrofolate => 5-Methyltetrahydrofolate. 5-Methyltetrahydrofolate + NAD+ <=> 5,10-Methylenetetrahydrofolate + NADH + H+ (R07168, EC 1.5.1.54). Catalysed by methylenetetrahydrofolate reductase (NADH): metF (PERMA_0068).
  (S)-Malate <=> Pyruvate + CO2. (S)-Malate + NADP+ <=> Pyruvate + CO2 + NADPH + H+ (R00216, EC 1.1.1.40). Catalysed by malate dehydrogenase (oxaloacetate-decarboxylating)(NADP+): maeB (PERMA_1685).
  Dihydrolipoylprotein => Lipoylprotein. Dihydrolipoylprotein + NAD+ <=> Lipoylprotein + NADH + H+ (R03815, EC 1.8.1.4). Catalysed by dihydrolipoyl dehydrogenase: lpdA.
  D-Ribose 5-phosphate <=> 5-Phospho-alpha-D-ribose 1-diphosphate. ATP + D-Ribose 5-phosphate <=> AMP + 5-Phospho-alpha-D-ribose 1-diphosphate (R01049, EC 2.7.6.1). Catalysed by ribose-phosphate pyrophosphokinase: PERMA_1288.
  (Z)-But-2-ene-1,2,3-tricarboxylate <=> (2S,3R)-3-Hydroxybutane-1,2,3-tricarboxylate. (2S,3R)-3-Hydroxybutane-1,2,3-tricarboxylate <=> (Z)-But-2-ene-1,2,3-tricarboxylate + H2O (R04425, EC 4.2.1.99). Catalysed by aconitate hydratase 2 / 2-methylisocitrate dehydratase: acnB.
  Pyruvate => Acetyl-CoA. Pyruvate + CoA + NAD+ <=> Acetyl-CoA + CO2 + NADH + H+ (R00209, EC 1.2.1.104). Catalysed by dihydrolipoyl dehydrogenase: lpdA.
  2-Oxoglutarate => Succinyl-CoA. 2-Oxoglutarate + CoA + NAD+ <=> Succinyl-CoA + CO2 + NADH + H+ (R08549, EC 1.2.1.105). Catalysed by dihydrolipoyl dehydrogenase: lpdA.
  alpha-D-Glucose 6-phosphate <=> beta-D-Fructose 6-phosphate (R02740, EC 5.3.1.9). Catalysed by glucose-6-phosphate isomerase: pgi.
  Formate => CO2. Formate + NAD+ <=> H+ + CO2 + NADH (R00519, EC 1.17.1.9). Catalysed by formate dehydrogenase major subunit: PERMA_0576.

Modules complete in this genome:
  Citrate cycle, first carbon oxidation, oxaloacetate => 2-oxoglutarate (M00010)
  Glycolysis, core module involving three-carbon compounds (M00002)
  PRPP biosynthesis, ribose-5P => PRPP (M00005)
  Pentose phosphate pathway, non-oxidative phase, fructose-6P => ribose-5P (M00007)
  Pyruvate oxidation, pyruvate => acetyl-CoA (M00307)
